One subsystem of AGORA 1.03 Bacteroides stercoris ATCC 43183, a genome-scale metabolic model of Bacteroides stercoris ATCC 43183: 20 reactions and 21 genes.

reaction | equation | compartment | EC | gene rule | PMID
aspartate kinase, irreversible | L-aspartate(1-) + ATP → 4-Phospho-L-aspartate + ADP | cytosol | - | 449673.7.peg.308 or 449673.7.peg.375 or 449673.7.peg.468 or 449673.7.peg.513 | -
aspartate-semialdehyde dehydrogenase | L-Aspartate 4-semialdehyde + Nicotinamide adenine dinucleotide phosphate + hydrogenphosphate ⇌ 4-Phospho-L-aspartate + proton + Nicotinamide adenine dinucleotide phosphate - reduced | cytosol | 1.2.1.11 | 449673.7.peg.2305 | -
Choline sulfate sulfohydrolase | Choline sulfate + Water → Choline + proton + sulfate | cytosol | 3.1.6.6 | 449673.7.peg.2160 | -
homoserine dehydrogenase (NADH) | L-homoserine + Nicotinamide adenine dinucleotide ⇌ L-Aspartate 4-semialdehyde + proton + Nicotinamide adenine dinucleotide - reduced | cytosol | - | 449673.7.peg.308 | -
homoserine dehydrogenase (NADPH) | L-homoserine + Nicotinamide adenine dinucleotide phosphate ⇌ L-Aspartate 4-semialdehyde + proton + Nicotinamide adenine dinucleotide phosphate - reduced | cytosol | 1.1.1.3 | 449673.7.peg.308 | -
homoserine kinase | ATP + L-homoserine → ADP + proton + O-phosphonato-L-homoserine(2-) | cytosol | 2.7.1.39 | 449673.7.peg.2473 or 449673.7.peg.307 | -
Threonine Synthase | Water + O-phosphonato-L-homoserine(2-) → hydrogenphosphate + L-threonine | cytosol | 4.2.3.1 | 449673.7.peg.305 | -
Threonine aldolase | L-threonine → acetaldehyde + Glycine | cytosol | - | 449673.7.peg.1328 | -
glycine-cleavage complex | Glycine + proton + Lipoylprotein → S-Aminomethyldihydrolipoylprotein + carbon dioxide | cytosol | 1.4.4.2 | 449673.7.peg.974 | -
glycine cleavage complex | S-Aminomethyldihydrolipoylprotein + 5,6,7,8-Tetrahydrofolate → Dihydrolipolprotein + 5,10-Methylenetetrahydrofolate + Ammonium | cytosol | 2.1.2.10 | 449673.7.peg.1840 and 449673.7.peg.219 | -
glycine-cleavage complex | Dihydrolipolprotein + Nicotinamide adenine dinucleotide → proton + Lipoylprotein + Nicotinamide adenine dinucleotide - reduced | cytosol | 1.8.1.4 | 449673.7.peg.1840 or (449673.7.peg.1840 and 449673.7.peg.974) or 449673.7.peg.2057 | -
Glycine Hydroxymethyltransferase, Reversible | L-serine + 5,6,7,8-Tetrahydrofolate ⇌ Glycine + Water + 5,10-Methylenetetrahydrofolate | cytosol | 2.1.2.1 | 449673.7.peg.1113 | -
glycine C-acetyltransferase | Acetyl-CoA + Glycine ⇌ L-2-amino-3-oxobutanoic acid + Coenzyme A | cytosol | 2.3.1.29, 2.3.1.37 | 449673.7.peg.1248 or 449673.7.peg.869 | -
L-2-amino-3-oxobutanoate decarboxylation (spontaneous) | L-2-amino-3-oxobutanoic acid + proton → ammonioacetone + carbon dioxide | cytosol | 1.1.1.381 | - | -
aminopropanol dehydrogenase | ammonioacetone + proton + Nicotinamide adenine dinucleotide - reduced → 1-Aminopropan-2-ol + Nicotinamide adenine dinucleotide | cytosol | - | - | -
L-threonine dehydrogenase | Nicotinamide adenine dinucleotide + L-threonine → L-2-amino-3-oxobutanoic acid + proton + Nicotinamide adenine dinucleotide - reduced | cytosol | 1.1.1.103 | 449673.7.peg.868 | -
L-Threonine Deaminase | L-threonine → 2-Oxobutanoate + Ammonium | cytosol | 4.3.1.19 | - | -
3-Phospho-D-glycerateNAD+ 2-oxidoreductase | 3-Phospho-D-glycerate + Nicotinamide adenine dinucleotide ⇌ 3-phosphonatooxypyruvate(3-) + proton + Nicotinamide adenine dinucleotide - reduced | cytosol | - | 449673.7.peg.964 | -
Phosphoserine Transaminase | 3-phosphonatooxypyruvate(3-) + L-glutamate(1-) → 2-Oxoglutarate + O-Phospho-L-serine | cytosol | 2.6.1.52 | 449673.7.peg.963 | -
Phosphoserine Phosphatase (L-Serine) | Water + O-Phospho-L-serine → hydrogenphosphate + L-serine | cytosol | 3.1.3.3 | 449673.7.peg.1237 | -

Genes: 449673.7.peg.2305, 449673.7.peg.308, 449673.7.peg.375, 449673.7.peg.468, 449673.7.peg.513, 449673.7.peg.2160, 449673.7.peg.974, 449673.7.peg.1840, 449673.7.peg.219, 449673.7.peg.2057, 449673.7.peg.1113, 449673.7.peg.1248, 449673.7.peg.869, 449673.7.peg.2473, 449673.7.peg.307, 449673.7.peg.964, 449673.7.peg.963, 449673.7.peg.1237, 449673.7.peg.1328, 449673.7.peg.868, 449673.7.peg.305

Subsystem: Glycine, serine, alanine, and threonine metabolism